Chloroalkane and chloroalkene degradation in Pseudomonas aeruginosa
Subsystem of Pseudomonas_aeruginosa_BLD14_SEED_model (liaochen1988/Source_code_for_Pseudomonas_Metabolomics_Paper), a genome-scale metabolic model of Pseudomonas aeruginosa. It holds 3 reactions and 8 genes.
The model file names no subsystems; reactions are grouped by the subsystem or pathway that their identifiers have in BiGG, VMH, KEGG or MetaCyc, so a group may be only a fragment of its pathway.

1. trans-3-Chloro-2-propene-1-ol:NAD+ oxidoreductase, EC 1.1.1.1
   NAD + trans-3-Chloro-2-propene-1-ol ⇌ NADH + H+ + 3-Chloroallyl aldehyde  (cytosol_0)
   Genes: fig|287.6640.peg.3486 or fig|287.6640.peg.6457 or fig|287.6640.peg.6180 or fig|287.6640.peg.4604 or fig|287.6640.peg.3273 or fig|287.6640.peg.3624

2. cis-3-Chloro-2-propene-1-ol:NAD+ oxidoreductase, EC 1.1.1.1
   NAD + cis-3-Chloro-2-propene-1-ol ⇌ NADH + H+ + cis-3-Chloroallyl aldehyde  (cytosol_0)
   Genes: fig|287.6640.peg.6457 or fig|287.6640.peg.3486 or fig|287.6640.peg.3273 or fig|287.6640.peg.6180 or fig|287.6640.peg.4604 or fig|287.6640.peg.3624

3. dichloromethane chloride lyase adding H2O chloride hydrolysing formaldehyde forming, EC 4.5.1.3
   H2O + Dichloromethane ⇌ Formaldehyde + 2 H+ + 2 Cl-  (cytosol_0)
   Genes: fig|287.6640.peg.6270 or fig|287.6640.peg.1344

Genes: fig|287.6640.peg.3486, fig|287.6640.peg.6457, fig|287.6640.peg.6180, fig|287.6640.peg.4604, fig|287.6640.peg.3273, fig|287.6640.peg.3624, fig|287.6640.peg.6270, fig|287.6640.peg.1344